A KEGG organism pathway
Organism: Ehrlichia sennetsu (Prokaryotes > Bacteria > Alphaproteobacteria > Ehrlichia)
Derived from the reference map by orthology, which does not show that the pathway is active here.

Reactions
* UDP-N-acetyl-3-(1-carboxyvinyl)-D-glucosamine => UDP-N-acetylmuramate. UDP-N-acetylmuramate + NAD+ <=> UDP-N-acetyl-3-(1-carboxyvinyl)-D-glucosamine + NADH + H+ (R03191, EC 1.3.1.98). Catalysed by UDP-N-acetylmuramate dehydrogenase: NSE_0590.
* UDP-N-acetyl-3-(1-carboxyvinyl)-D-glucosamine => UDP-N-acetylmuramate. UDP-N-acetylmuramate + NADP+ <=> UDP-N-acetyl-3-(1-carboxyvinyl)-D-glucosamine + NADPH + H+ (R03192, EC 1.3.1.98). Catalysed by UDP-N-acetylmuramate dehydrogenase: NSE_0590.

This pathway is Biosynthesis of nucleotide sugars - Ehrlichia sennetsu.
KEGG pathway nse01250
Class: Pathway map
